A KEGG organism pathway
Organism: Lachnospiraceae bacterium JLR.KK008 (Prokaryotes > Bacteria > Clostridia > unclassified Lachnospiraceae)
Genes are placed on KEGG's reference pathway by orthology. The organism may not use every step.
Only part of this genome's gene assignments is listed here.

## Reactions
  D-Glucose 1-phosphate => dTDP-glucose. dTTP + D-Glucose 1-phosphate <=> Diphosphate + dTDP-glucose (R02328, EC 2.7.7.24). Catalysed by glucose-1-phosphate thymidylyltransferase: rfbA (V1224_12750).
  dTDP-glucose => dTDP-4-oxo-6-deoxy-D-glucose. dTDP-glucose <=> dTDP-4-oxo-6-deoxy-D-glucose + H2O (R06513, EC 4.2.1.46). Catalysed by dTDP-glucose 4,6-dehydratase: rfbB (V1224_12755).

The pathway described above: Acarbose and validamycin biosynthesis - Lachnospiraceae bacterium JLR.KK008
KEGG pathway lbp00525
Class: Metabolism > Biosynthesis of other secondary metabolites
